One subsystem of Path2Models BMID000000140676, a genome-scale metabolic model of Pyrolobus fumarii (strain DSM 11204 / 1A): 3 reactions and 3 genes.
The model assigns no subsystems; reactions are grouped by the KEGG pathway of their KEGG reaction, so a group may be only a fragment of its pathway. Arrows are two-way because the pipeline did not curate directions.

reaction | equation | compartment | EC | gene rule | PMID
dethiobiotin:sulfur sulfurtransferase | 2 H(+) + dethiobiotin(1-) + 2 S-adenosyl-L-methionine + 2 e(-) + a sulfur acceptor <=> biotin + 2 5'-deoxyadenosine + 2 L-methionine zwitterion | intracellular | 2.8.1.6 | PYRFU_RS07325 [Pyrfu_1489] | -
3-hydroxyglutaryl-[acp]-methyl-ester:NADP+ oxidoreductase | H(+) + NADPH + 3-Ketoglutaryl-[acp] methyl ester <=> NADP(+) + 3-Hydroxyglutaryl-[acp] methyl ester | intracellular | 1.1.1.100 | PYRFU_RS00350 [Pyrfu_0068] or PYRFU_RS05590 [Pyrfu_1121] | -
3-hydroxypimeloyl-[acp]-methyl-ester:NADP+ oxidoreductase | H(+) + NADPH + 3-Ketopimeloyl-[acp] methyl ester <=> NADP(+) + 3-Hydroxypimeloyl-[acp] methyl ester | intracellular | 1.1.1.100 | PYRFU_RS00350 [Pyrfu_0068] or PYRFU_RS05590 [Pyrfu_1121] | -

Subsystem: Biotin metabolism